One subsystem of KBase model GCF_000521565.1, a genome-scale metabolic model of Buchnera aphidicola str. G002 (Myzus persicae): 6 reactions.
The model file names no subsystems; reactions are grouped by the subsystem or pathway that their identifiers have in BiGG, VMH, KEGG or MetaCyc, so a group may be only a fragment of its pathway.

1. sn-Glycerol-3-phosphate:NADP+ 2-oxidoreductase, EC 1.1.1.94
   NADPH + H+ + Glycerone-phosphate -> NADP + Glycerol-3-phosphate  (cytosol)

2. sn-Glycero-3-phosphoethanolamine glycerophosphohydrolase, EC 3.1.4.2, 3.1.4.46
   H+ + Glycerol-3-phosphate + Aminoethanol -> H2O + Glycerophosphoethanolamine  (cytosol)

3. Lysophospholipase L1 (2-acylglycerophosphoethanolamine, n-C18:1) (periplasm), EC 3.1.1.5
   H+ + Glycerophosphoethanolamine + octadecenoate -> H2O + L-2-Lysophosphatidylethanolamine  (cytosol)

4. Phospholipase A2 (phosphatidylethanolamine, n-C18:0) (periplasm), EC 3.1.1.4
   3 H+ + ocdca + L-2-Lysophosphatidylethanolamine -> H2O + phosphatidylethanolamine dioctadecanoyl  (cytosol)

5. cardiolipin synthase (periplasmic, n-C18:0)
   Glycerol + cardiolipin tetraoctadecanoyl -> 2 Phosphatidylglycerol dioctadecanoyl  (cytosol)

6. cardiolipin hydrolase (periplasm, n-C18:0)
   1,2-dioctadecanoyl-sn-glycerol 3-phosphate + Phosphatidylglycerol dioctadecanoyl -> H2O + cardiolipin tetraoctadecanoyl  (cytosol)

Subsystem: Glycerophospholipid metabolism